1,3-dimethylbenzene degradation to 3-methylbenzoate in an organism or community that the file does not name
Subsystem of Rectum.out.p_ctg.gfa.seq.fa.len.circular.fa.121 (ParkinsonLab/ChickenGIT_modeling), a genome-scale metabolic model of an organism or community that the file does not name. It holds 8 reactions and 2 genes.

reaction | equation | compartment | EC | gene rule | PMID
rxn00957_c0: 4-hydroxybenzaldehyde:NAD+ oxidoreductase | H2O + NAD + p-Hydroxybenzaldehyde <=> 2 H+ + NADH + 4-Hydroxybenzoate | cytosol | 1.2.1.28 | Rectum_out_p_ctg_gfa_seq_fa_len_circular_601475_600048 | -
rxn01032_c0: Benzaldehyde:NAD+ oxidoreductase | H2O + NAD + Benzaldehyde <=> 2 H+ + NADH + Benzoate | cytosol | 1.2.1.28 | Rectum_out_p_ctg_gfa_seq_fa_len_circular_601475_600048 | -
rxn01902_c0: Phenylethylalcohol:NAD+ oxidoreductase | NAD + 2-phenylethanol <=> H+ + NADH + alpha-Tolualdehyde | cytosol | 1.1.1.1 | Rectum_out_p_ctg_gfa_seq_fa_len_circular_1647794_1650373 | -
rxn02996_c0: 4-Hydroxyphenylethanol:NAD+ oxidoreductase | NAD + Tyrosol <=> H+ + NADH + 4-Hydroxyphenylacetaldehyde | cytosol | 1.1.1.1 | Rectum_out_p_ctg_gfa_seq_fa_len_circular_1647794_1650373 | -
rxn03601_c0: p-Methylbenzaldehyde:NADP+ oxidoreductase | H2O + NADP + p-Tolualdehyde <=> 2 H+ + NADPH + Toluate | cytosol | 1.2.1.28 | Rectum_out_p_ctg_gfa_seq_fa_len_circular_601475_600048 | -
rxn03934_c0: rxn03934 | H2O + NADP + o-Tolualdehyde <=> 2 H+ + NADPH + o-Toluate | cytosol | 1.2.1.28 | Rectum_out_p_ctg_gfa_seq_fa_len_circular_601475_600048 | -
rxn03935_c0: rxn03935 | H2O + NADP + m-Tolualdehyde <=> 2 H+ + NADPH + m-toluate | cytosol | 1.2.1.28 | Rectum_out_p_ctg_gfa_seq_fa_len_circular_601475_600048 | -
rxn07482_c0: 3-hydroxybenzaldehyde:NAD+ oxidoreductase | H2O + NAD + 3-Hydroxybenzaldehyde <=> 2 H+ + NADH + 3-Hydroxybenzoate | cytosol | 1.2.1.28 | Rectum_out_p_ctg_gfa_seq_fa_len_circular_601475_600048 | -

Genes: Rectum_out_p_ctg_gfa_seq_fa_len_circular_601475_600048, Rectum_out_p_ctg_gfa_seq_fa_len_circular_1647794_1650373